# Microbial metabolism in diverse environments - Bordetella genomosp. 8 (part 2 of 3)
KEGG pathway bgv01120
Organism: Bordetella genomosp. 8 (Prokaryotes > Bacteria > Betaproteobacteria > Bordetella)
Projected from a reference pathway through KEGG orthologs, so not all of it need apply to this organism.

## Further reactions
Nicotine <=> (S)-6-Hydroxynicotine. Nicotine + Acceptor + H2O <=> (S)-6-Hydroxynicotine + Reduced acceptor (R02860, EC 1.5.99.4). Catalysed by nicotine dehydrogenase subunit A: CAL12_14715.
(R)-Nicotine <=> (R)-6-Hydroxynicotine. (R)-Nicotine + Acceptor + H2O <=> (R)-6-Hydroxynicotine + Reduced acceptor (R07946, EC 1.5.99.4). Catalysed by nicotine dehydrogenase subunit A: CAL12_14715.
6-Hydroxypseudooxynicotine <=> 2,6-Dihydroxypseudooxynicotine. 6-Hydroxypseudooxynicotine + Acceptor + H2O <=> 2,6-Dihydroxypseudooxynicotine + Reduced acceptor (R07514, EC 1.5.99.14). Catalysed by 6-hydroxypseudooxynicotine dehydrogenase subunit alpha: CAL12_03285.
Acetate <=> Acetyl phosphate. ATP + Acetate <=> ADP + Acetyl phosphate (R00315, EC 2.7.2.1). Catalysed by acetate kinase: CAL12_21345.
Acetate <=> Acetyl-CoA. ATP + Acetate + CoA <=> AMP + Diphosphate + Acetyl-CoA (R00235, EC 6.2.1.1). Catalysed by acetyl-CoA synthetase: CAL12_08540, CAL12_08675, CAL12_21650.
10-Formyltetrahydrofolate <=> 5,10-Methenyltetrahydrofolate. 5,10-Methenyltetrahydrofolate + H2O <=> 10-Formyltetrahydrofolate + H+ (R01655, EC 3.5.4.9). Catalysed by methylenetetrahydrofolate dehydrogenase (NADP+) / methenyltetrahydrofolate cyclohydrolase: CAL12_06115, CAL12_11725.
5,10-Methenyltetrahydrofolate <=> 5,10-Methylenetetrahydrofolate. 5,10-Methylenetetrahydrofolate + NADP+ <=> 5,10-Methenyltetrahydrofolate + NADPH (R01220, EC 1.5.1.5). Catalysed by methylenetetrahydrofolate dehydrogenase (NADP+) / methenyltetrahydrofolate cyclohydrolase: CAL12_06115, CAL12_11725.
5,10-Methylenetetrahydrofolate <=> 5-Methyltetrahydrofolate. 5-Methyltetrahydrofolate + NAD+ <=> 5,10-Methylenetetrahydrofolate + NADH + H+ (R07168, EC 1.5.1.54). Catalysed by methylenetetrahydrofolate reductase (NADH): CAL12_26610.
(2R)-3-Sulfolactate <=> 3-Sulfopyruvate. (2R)-3-Sulfolactate + NAD+ <=> 3-Sulfopyruvate + NADH + H+ (R07136, EC 1.1.1.337, 1.1.1.37). Catalysed by malate dehydrogenase: CAL12_19285; L-2-hydroxycarboxylate dehydrogenase (NAD+): CAL12_19730.
D-Galactonate <=> 2-Dehydro-3-deoxy-D-galactonate. D-Galactonate <=> 2-Dehydro-3-deoxy-D-galactonate + H2O (R03033, EC 4.2.1.6). Catalysed by galactonate dehydratase: CAL12_02220.
D-Altronate <=> 2-Dehydro-3-deoxy-D-gluconate. D-Altronate <=> 2-Dehydro-3-deoxy-D-gluconate + H2O (R01540, EC 4.2.1.7). Catalysed by altronate dehydratase small subunit: CAL12_14605; altronate dehydratase large subunit: CAL12_14600.
3-Oxopropanoate <=> Acetyl-CoA. 3-Oxopropanoate + CoA + NAD+ <=> Acetyl-CoA + CO2 + NADH + H+ (R00705, EC 1.2.1.18, 1.2.1.27). Catalysed by malonate-semialdehyde dehydrogenase (acetylating) / methylmalonate-semialdehyde dehydrogenase: CAL12_02665, CAL12_08465.
3-Oxopropanoate <=> Acetyl-CoA. 3-Oxopropanoate + CoA + NADP+ <=> Acetyl-CoA + CO2 + NADPH + H+ (R00706, EC 1.2.1.18). Catalysed by malonate-semialdehyde dehydrogenase (acetylating) / methylmalonate-semialdehyde dehydrogenase: CAL12_02665, CAL12_08465.
(S)-Malate <=> Pyruvate + CO2. (S)-Malate + NADP+ <=> Pyruvate + CO2 + NADPH + H+ (R00216, EC 1.1.1.40). Catalysed by malate dehydrogenase (oxaloacetate-decarboxylating)(NADP+): CAL12_04995, CAL12_19225.
Sulfate <=> Adenylyl sulfate. ATP + Sulfate <=> Diphosphate + Adenylyl sulfate (R00529, EC 2.7.7.4). Catalysed by sulfate adenylyltransferase subunit 1: CAL12_18725; sulfate adenylyltransferase subunit 2: CAL12_18730.
3'-Phosphoadenylyl sulfate <=> Sulfite. Thioredoxin + 3'-Phosphoadenylyl sulfate <=> Thioredoxin disulfide + Sulfite + Adenosine 3',5'-bisphosphate (R02021, EC 1.8.4.8). Catalysed by phosphoadenosine phosphosulfate reductase: CAL12_18735.
Sulfite <=> Hydrogen sulfide. Hydrogen sulfide + 3 NADP+ + 3 H2O <=> Sulfite + 3 NADPH + 3 H+ (R00858, EC 1.8.1.2). Catalysed by sulfite reductase (NADPH) hemoprotein beta-component: CAL12_07010.
2-Oxo-2,3-dihydrofuran-5-acetate <=> 3-Oxoadipate. 2-Oxo-2,3-dihydrofuran-5-acetate + H2O <=> 3-Oxoadipate (R02991, EC 3.1.1.24). Catalysed by 3-oxoadipate enol-lactonase: CAL12_12505, CAL12_13260.
N(alpha)-Acetyl-L-2,4-diaminobutyrate <=> L-2,4-Diaminobutanoate. N(alpha)-Acetyl-L-2,4-diaminobutyrate + H2O <=> L-2,4-Diaminobutanoate + Acetate (R09801, EC 3.5.1.125). Catalysed by N2-acetyl-L-2,4-diaminobutanoate deacetylase: CAL12_10295.
3-(Methylthio)propanoyl-CoA <=> 3-(Methylthio)acryloyl-CoA. 3-(Methylthio)propanoyl-CoA + Acceptor <=> 3-(Methylthio)acryloyl-CoA + Reduced acceptor (R11130, EC 1.3.99.41). Catalysed by 3-(methylsulfanyl)propanoyl-CoA dehydrogenase: CAL12_18855.
4,5-Dihydroxyphthalate <=> 3,4-Dihydroxybenzoate. 4,5-Dihydroxyphthalate <=> 3,4-Dihydroxybenzoate + CO2 (R01635, EC 4.1.1.55). Catalysed by 4,5-dihydroxyphthalate decarboxylase: CAL12_03290, CAL12_15630.
Thiosulfate <=> Sulfate. Thiosulfate + 5 H2O + 8 Ferricytochrome c <=> 2 Sulfate + 8 Ferrocytochrome c + 10 H+ (R10151). Catalysed by sulfane dehydrogenase subunit SoxC: CAL12_07325; S-disulfanyl-L-cysteine oxidoreductase SoxD: CAL12_07330.
Anthranilate <=> Catechol. Anthranilate + Oxygen + NADH + H+ <=> Catechol + Ammonia + CO2 + NAD+ (R00823, EC 1.14.12.1). Catalysed by anthranilate 1,2-dioxygenase large subunit: CAL12_12845; anthranilate 1,2-dioxygenase small subunit: CAL12_12840.
Anthranilate <=> Catechol. Anthranilate + Oxygen + NADPH + H+ <=> Catechol + Ammonia + CO2 + NADP+ (R00825, EC 1.14.12.1). Catalysed by anthranilate 1,2-dioxygenase large subunit: CAL12_12845; anthranilate 1,2-dioxygenase small subunit: CAL12_12840.
Acetaldehyde <=> Acetate. Acetaldehyde + NAD+ + H2O <=> Acetate + NADH + H+ (R00710, EC 1.2.1.3). Catalysed by aldehyde dehydrogenase (NAD+): CAL12_00450.
Acetate <=> Acetyl-CoA. ATP + Acetate + CoA <=> ADP + Acetyl-CoA + Orthophosphate (R00229, EC 6.2.1.13). Catalysed by acetate---CoA ligase (ADP-forming): CAL12_04420.
Glycolate <=> Glyoxylate. Glycolate + NADP+ <=> Glyoxylate + NADPH + H+ (R00465, EC 1.1.1.79). Catalysed by glyoxylate/hydroxypyruvate reductase: CAL12_03155, CAL12_13425, CAL12_14440, CAL12_22585, CAL12_25930.
Glycolate <=> Glyoxylate. Glycolate + Oxygen <=> Glyoxylate + Hydrogen peroxide (R00475, EC 1.1.3.15). Catalysed by glycolate dehydrogenase FAD-linked subunit: CAL12_17765; glycolate dehydrogenase FAD-binding subunit: CAL12_17760; glycolate dehydrogenase iron-sulfur subunit: CAL12_17755.
Glycolate <=> Glyoxylate. Glycolate + Acceptor <=> Glyoxylate + Reduced acceptor (R00476, EC 1.1.99.14). Catalysed by glycolate dehydrogenase FAD-linked subunit: CAL12_17765; glycolate dehydrogenase FAD-binding subunit: CAL12_17760; glycolate dehydrogenase iron-sulfur subunit: CAL12_17755.
Fumarate + Acetoacetate <=> 4-Fumarylacetoacetate. Acetoacetate + Fumarate <=> 4-Fumarylacetoacetate + H2O (R01364, EC 3.7.1.2). Catalysed by fumarylacetoacetase: CAL12_02760, CAL12_14865.
(S)-Malate <=> Glyoxylate. (S)-Malate + CoA <=> Acetyl-CoA + H2O + Glyoxylate (R00472, EC 2.3.3.9). Catalysed by malate synthase: CAL12_09030.
Pyruvate <=> Phosphoenolpyruvate. ATP + Pyruvate <=> ADP + Phosphoenolpyruvate (R00200, EC 2.7.1.40). Catalysed by pyruvate kinase: CAL12_06310.
Pyruvate <=> Acetyl-CoA. Pyruvate + CoA + NAD+ <=> Acetyl-CoA + CO2 + NADH + H+ (R00209, EC 1.2.1.104). Catalysed by pyruvate dehydrogenase E1 component: CAL12_11740, CAL12_15785; dihydrolipoyl dehydrogenase: CAL12_11695, CAL12_11750, CAL12_19210; pyruvate dehydrogenase E2 component (dihydrolipoyllysine-residue acetyltransferase): CAL12_11745.
Pyruvate + Succinate semialdehyde <=> 2,4-Dihydroxyhept-2-enedioate. Succinate semialdehyde + Pyruvate <=> 2,4-Dihydroxyhept-2-enedioate (R01647, EC 4.1.2.52). Catalysed by 4-hydroxy-2-oxoheptanedioate aldolase: CAL12_09990.
Succinate semialdehyde <=> Succinate. Succinate semialdehyde + NAD+ + H2O <=> Succinate + NADH + H+ (R00713, EC 1.2.1.16, 1.2.1.24). Catalysed by succinate-semialdehyde dehydrogenase / glutarate-semialdehyde dehydrogenase: CAL12_02560, CAL12_04600, CAL12_07440, gabD, CAL12_14530, CAL12_21220, CAL12_27600; succinate-semialdehyde dehydrogenase: CAL12_04680.
Succinate semialdehyde <=> Succinate. Succinate semialdehyde + NADP+ + H2O <=> Succinate + NADPH + H+ (R00714, EC 1.2.1.16, 1.2.1.79). Catalysed by succinate-semialdehyde dehydrogenase / glutarate-semialdehyde dehydrogenase: CAL12_02560, CAL12_04600, CAL12_07440, gabD, CAL12_14530, CAL12_21220, CAL12_27600; succinate-semialdehyde dehydrogenase: CAL12_04680.
(S)-3-Hydroxybutanoyl-CoA <=> Acetoacetyl-CoA. (S)-3-Hydroxybutanoyl-CoA + NADP+ <=> Acetoacetyl-CoA + NADPH + H+ (R01976, EC 1.1.1.157). Catalysed by 3-hydroxybutyryl-CoA dehydrogenase: CAL12_01765.
Oxaloacetate <=> Phosphoenolpyruvate. GTP + Oxaloacetate <=> GDP + Phosphoenolpyruvate + CO2 (R00431, EC 4.1.1.32). Catalysed by phosphoenolpyruvate carboxykinase (GTP): CAL12_10990.
Oxaloacetate <=> Phosphoenolpyruvate. ITP + Oxaloacetate <=> IDP + Phosphoenolpyruvate + CO2 (R00726, EC 4.1.1.32). Catalysed by phosphoenolpyruvate carboxykinase (GTP): CAL12_10990.
Adipyl-CoA <=> 5-Carboxy-2-pentenoyl-CoA. Adipyl-CoA + FAD <=> 5-Carboxy-2-pentenoyl-CoA + FADH2 (R06943, EC 1.3.99.-). Catalysed by acyl-CoA dehydrogenase: CAL12_14180.
L-Glutamate <=> L-Glutamine. 2 L-Glutamate + NADP+ <=> L-Glutamine + 2-Oxoglutarate + NADPH + H+ (R00114, EC 1.4.1.13). Catalysed by glutamate synthase (NADPH) large chain: CAL12_00920; glutamate synthase (NADPH) small chain: gltD.
L-Glutamate <=> 2-Oxoglutarate. L-Glutamate + NAD+ + H2O <=> 2-Oxoglutarate + Ammonia + NADH + H+ (R00243, EC 1.4.1.3). Catalysed by glutamate dehydrogenase (NAD(P)+): CAL12_15685.
2-Oxoglutarate <=> Succinyl-CoA. 2-Oxoglutarate + CoA + NAD+ <=> Succinyl-CoA + CO2 + NADH + H+ (R08549, EC 1.2.1.105). Catalysed by 2-oxoglutarate dehydrogenase E1 component: CAL12_19220; dihydrolipoyl dehydrogenase: CAL12_11695, CAL12_11750, CAL12_19210; 2-oxoglutarate dehydrogenase E2 component (dihydrolipoamide succinyltransferase): CAL12_19215.
4-Aminobutanoate <=> Succinate semialdehyde. 4-Aminobutanoate + 2-Oxoglutarate <=> Succinate semialdehyde + L-Glutamate (R01648, EC 2.6.1.19). Catalysed by 4-aminobutyrate aminotransferase / (S)-3-amino-2-methylpropionate transaminase / 5-aminovalerate transaminase: CAL12_20025.
L-Glutamate <=> L-Glutamyl-tRNA(Glu). tRNA(Glu) + L-Glutamate + ATP <=> L-Glutamyl-tRNA(Glu) + Diphosphate + AMP (R05578, EC 6.1.1.17). Catalysed by glutamyl-tRNA synthetase: CAL12_24800.
L-Glutamyl-tRNA(Glu) <=> (S)-4-Amino-5-oxopentanoate. L-Glutamyl-tRNA(Glu) + NADPH + H+ <=> (S)-4-Amino-5-oxopentanoate + tRNA(Glu) + NADP+ (R04109, EC 1.2.1.70). Catalysed by glutamyl-tRNA reductase: CAL12_25890.
(S)-4-Amino-5-oxopentanoate <=> 5-Aminolevulinate. 5-Aminolevulinate <=> (S)-4-Amino-5-oxopentanoate (R02272, EC 5.4.3.8). Catalysed by glutamate-1-semialdehyde 2,1-aminomutase: CAL12_24980.
5-Aminolevulinate <=> Porphobilinogen. 2 5-Aminolevulinate <=> Porphobilinogen + 2 H2O (R00036, EC 4.2.1.24). Catalysed by porphobilinogen synthase: CAL12_27470.
Porphobilinogen <=> Hydroxymethylbilane. 4 Porphobilinogen + H2O <=> Hydroxymethylbilane + 4 Ammonia (R00084, EC 2.5.1.61). Catalysed by hydroxymethylbilane synthase: CAL12_09520.
Hydroxymethylbilane <=> Uroporphyrinogen III. Hydroxymethylbilane <=> Uroporphyrinogen III + H2O (R03165, EC 4.2.1.75). Catalysed by uroporphyrinogen-III synthase: CAL12_09525.
Uroporphyrinogen III <=> Precorrin 2. 2 S-Adenosyl-L-methionine + Uroporphyrinogen III <=> 2 S-Adenosyl-L-homocysteine + Precorrin 2 (R03194, EC 2.1.1.107). Catalysed by uroporphyrin-III C-methyltransferase / precorrin-2 dehydrogenase / sirohydrochlorin ferrochelatase: CAL12_04950; uroporphyrin-III C-methyltransferase: CAL12_07020; uroporphyrin-III C-methyltransferase: CAL12_09530.
Precorrin 2 <=> Sirohydrochlorin. Precorrin 2 + NAD+ <=> Sirohydrochlorin + NADH + H+ (R03947, EC 1.3.1.76). Catalysed by uroporphyrin-III C-methyltransferase / precorrin-2 dehydrogenase / sirohydrochlorin ferrochelatase: CAL12_04950.
3-Phospho-D-glycerate <=> 3-Phosphonooxypyruvate. 3-Phospho-D-glycerate + NAD+ <=> 3-Phosphonooxypyruvate + NADH + H+ (R01513, EC 1.1.1.95). Catalysed by D-3-phosphoglycerate dehydrogenase / 2-oxoglutarate reductase: CAL12_04090, CAL12_13400, CAL12_14800, CAL12_18200, CAL12_18810, CAL12_24055, CAL12_25610.
D-Fructose 6-phosphate <=> D-Erythrose 4-phosphate. D-Fructose 6-phosphate + Orthophosphate <=> Acetyl phosphate + D-Erythrose 4-phosphate + H2O (R00761, EC 4.1.2.22). Catalysed by xylulose-5-phosphate/fructose-6-phosphate phosphoketolase: CAL12_21340.
D-Ribose 5-phosphate <=> 5-Phospho-alpha-D-ribose 1-diphosphate. ATP + D-Ribose 5-phosphate <=> AMP + 5-Phospho-alpha-D-ribose 1-diphosphate (R01049, EC 2.7.6.1). Catalysed by ribose-phosphate pyrophosphokinase: CAL12_02800, CAL12_24520.
N6-Hydroxy-L-lysine <=> N6-Acetyl-N6-hydroxy-L-lysine. Acetyl-CoA + N6-Hydroxy-L-lysine <=> CoA + N6-Acetyl-N6-hydroxy-L-lysine (R03168, EC 2.3.1.102). Catalysed by acetyl CoA:N6-hydroxylysine acetyl transferase: CAL12_11080.
D-Lysine <=> 6-Amino-2-oxohexanoate. D-Lysine + 2-Oxo acid <=> 6-Amino-2-oxohexanoate + D-Amino acid (R02851, EC 2.6.1.21). Catalysed by D-alanine transaminase: CAL12_26790.
L-Serine <=> O-Acetyl-L-serine. L-Serine + Acetyl-CoA <=> O-Acetyl-L-serine + CoA (R00586, EC 2.3.1.30). Catalysed by serine O-acetyltransferase: CAL12_08045.
L-Serine <=> 5,10-Methylenetetrahydromethanopterin. L-Serine + 5,6,7,8-Tetrahydromethanopterin <=> 5,10-Methylenetetrahydromethanopterin + Glycine + H2O (R09099, EC 2.1.2.1). Catalysed by glycine hydroxymethyltransferase: glyA.
2-Phospho-D-glycerate <=> 3-Phospho-D-glycerate (R01518, EC 5.4.2.11). Catalysed by 2,3-bisphosphoglycerate-dependent phosphoglycerate mutase: gpmA (CAL12_26190); 2,3-bisphosphoglycerate-dependent phosphoglycerate mutase: CAL12_06520.
alpha-D-Glucose 6-phosphate <=> beta-D-Fructose 6-phosphate (R02740, EC 5.3.1.9). Catalysed by transaldolase / glucose-6-phosphate isomerase: CAL12_22840.
Homogentisate <=> 4-Maleylacetoacetate. Homogentisate + Oxygen <=> 4-Maleylacetoacetate (R02519, EC 1.13.11.5). Catalysed by homogentisate 1,2-dioxygenase: CAL12_02765.
4-Maleylacetoacetate <=> 4-Fumarylacetoacetate (R03181, EC 5.2.1.2). Catalysed by maleylacetoacetate isomerase: CAL12_18605, CAL12_25210.
Benzene-1,2,4-triol <=> 2-Maleylacetate. Benzene-1,2,4-triol + Oxygen <=> 2-Maleylacetate (R03891, EC 1.13.11.37). Catalysed by hydroxyquinol 1,2-dioxygenase: CAL12_13560.
Benzene-1,2,4-triol <=> 3-Hydroxy-cis,cis-muconate. Benzene-1,2,4-triol + Oxygen <=> 3-Hydroxy-cis,cis-muconate (R04061, EC 1.13.11.37). Catalysed by hydroxyquinol 1,2-dioxygenase: CAL12_13560.
2,5-Dihydroxybenzoate <=> Maleylpyruvate. 2,5-Dihydroxybenzoate + Oxygen <=> Maleylpyruvate (R02656, EC 1.13.11.4). Catalysed by gentisate 1,2-dioxygenase: CAL12_20800, CAL12_25190.
3-Fumarylpyruvate <=> Fumarate + Pyruvate. 3-Fumarylpyruvate + H2O <=> Fumarate + Pyruvate (R01085, EC 3.7.1.20). Catalysed by fumarylpyruvate hydrolase: CAL12_09545, CAL12_25195.
4-Hydroxybenzoate <=> Phenol. 4-Hydroxybenzoate <=> Phenol + CO2 (R01238, EC 4.1.1.61). Catalysed by flavin prenyltransferase: CAL12_03660, CAL12_25870.
Formate <=> CO2. Formate + NAD+ <=> H+ + CO2 + NADH (R00519, EC 1.17.1.9). Catalysed by formate dehydrogenase major subunit: CAL12_19425, CAL12_23960; formate dehydrogenase iron-sulfur subunit: CAL12_23955; formate dehydrogenase subunit delta: CAL12_23970; formate dehydrogenase subunit gamma: CAL12_19435, CAL12_23950.
Benzoyl-CoA <=> 2,3-Epoxy-2,3-dihydrobenzoyl-CoA. Benzoyl-CoA + NADPH + H+ + Oxygen <=> 2,3-Epoxy-2,3-dihydrobenzoyl-CoA + NADP+ + H2O (R09555, EC 1.14.13.208). Catalysed by benzoyl-CoA 2,3-epoxidase subunit A: CAL12_05295; benzoyl-CoA 2,3-epoxidase subunit B: CAL12_05290.
Benzoate <=> Benzoyl-CoA. ATP + Benzoate + CoA <=> AMP + Diphosphate + Benzoyl-CoA (R01422, EC 6.2.1.25). Catalysed by benzoate-CoA ligase: CAL12_05275.
2,3-Dihydroxybenzoate <=> Catechol. 2,3-Dihydroxybenzoate <=> Catechol + CO2 (R00821, EC 4.1.1.46). Catalysed by 2,3-dihydroxybenzoate decarboxylase: CAL12_12815.
Methylitaconate <=> 2,3-Dimethylmaleate (R03070, EC 5.3.3.6). Catalysed by methylitaconate Delta-isomerase: CAL12_13600.
S-(Hydroxymethyl)glutathione <=> S-Formylglutathione. S-(Hydroxymethyl)glutathione + NAD+ <=> S-Formylglutathione + NADH + H+ (R06983, EC 1.1.1.284). Catalysed by S-(hydroxymethyl)glutathione dehydrogenase / alcohol dehydrogenase: CAL12_00930.
S-Formylglutathione <=> Formate. S-Formylglutathione + H2O <=> Formate + Glutathione (R00527, EC 3.1.2.12). Catalysed by S-formylglutathione hydrolase: CAL12_00935.
D-Gluconic acid <=> 6-Phospho-D-gluconate. ATP + D-Gluconic acid <=> ADP + 6-Phospho-D-gluconate (R01737, EC 2.7.1.12). Catalysed by gluconokinase: CAL12_19790.
D-Gluconic acid <=> 2-Keto-D-gluconic acid. D-Gluconic acid + FAD <=> 2-Keto-D-gluconic acid + FADH2 (R01741, EC 1.1.99.3). Catalysed by gluconate 2-dehydrogenase alpha chain: CAL12_14285, CAL12_18560; gluconate 2-dehydrogenase gamma chain: CAL12_14290, CAL12_18555; gluconate 2-dehydrogenase (acceptor) , cytochrome c subunit: CAL12_14280, CAL12_21190.
L-Aspartate 4-semialdehyde <=> (2S,4S)-4-Hydroxy-2,3,4,5-tetrahydrodipicolinate. L-Aspartate 4-semialdehyde + Pyruvate <=> (2S,4S)-4-Hydroxy-2,3,4,5-tetrahydrodipicolinate + H2O (R10147, EC 4.3.3.7). Catalysed by 4-hydroxy-tetrahydrodipicolinate synthase: CAL12_06170, CAL12_07395, CAL12_10565, CAL12_21660, CAL12_21775, CAL12_23390, CAL12_24125, CAL12_27090.
Ectoine <=> 5-Hydroxyectoine. Ectoine + 2-Oxoglutarate + Oxygen <=> 5-Hydroxyectoine + Succinate + CO2 (R08050, EC 1.14.11.55). Catalysed by ectoine hydroxylase: CAL12_09105.
(2S,3S)-2-Acetamido-3-hydroxy-4-aminobutyrate <=> 4-Amino-L-allothreonine. (2S,3S)-2-Acetamido-3-hydroxy-4-aminobutyrate + H2O <=> 4-Amino-L-allothreonine + Acetate (R13639, EC 3.5.1.125). Catalysed by N2-acetyl-L-2,4-diaminobutanoate deacetylase: CAL12_10295.
2-Oxohept-3-enedioate <=> 2,4-Dihydroxyhept-2-enedioate. 2-Oxohept-3-enedioate + H2O <=> 2,4-Dihydroxyhept-2-enedioate (R04132, EC 4.2.1.-). Catalysed by 2-oxo-hept-3-ene-1,7-dioate hydratase: CAL12_03890.
Pimeloyl-CoA <=> 6-Carboxyhex-2-enoyl-CoA. Pimeloyl-CoA + NAD+ <=> 6-Carboxyhex-2-enoyl-CoA + NADH + H+ (R05311, EC 1.3.1.62). Catalysed by pimeloyl-CoA dehydrogenase large subunit: CAL12_01405; pimeloyl-CoA dehydrogenase small subunit: CAL12_01400.
3-Hydroxypimeloyl-CoA <=> 3-Oxopimeloyl-CoA. 3-Hydroxypimeloyl-CoA + NAD+ <=> 3-Oxopimeloyl-CoA + NADH + H+ (R05305, EC 1.1.1.35). Catalysed by 3-hydroxyacyl-CoA dehydrogenase: CAL12_27040.
3-Oxopimeloyl-CoA <=> Glutaryl-CoA. 3-Oxopimeloyl-CoA + CoA <=> Glutaryl-CoA + Acetyl-CoA (R05586, EC 2.3.1.16). Catalysed by acetyl-CoA acyltransferase: CAL12_27035.
Xanthine <=> Urate. Xanthine + NAD+ + H2O <=> Urate + NADH + H+ (R02103, EC 1.17.1.4). Catalysed by xanthine dehydrogenase YagR molybdenum-binding subunit: CAL12_20675, CAL12_24335; xanthine dehydrogenase YagS FAD-binding subunit: CAL12_20670, CAL12_24340; xanthine dehydrogenase YagT iron-sulfur-binding subunit: CAL12_20665, CAL12_24345.
(S)-Allantoin <=> Allantoate. (S)-Allantoin + H2O <=> Allantoate (R02425, EC 3.5.2.5). Catalysed by allantoinase: CAL12_13665; allantoinase: CAL12_03375, CAL12_10455.
Urea <=> HCO3- + Ammonia. Urea + 2 H2O <=> HCO3- + 2 Ammonia (R13420, EC 3.5.1.5). Catalysed by urease subunit alpha: CAL12_18380; urease subunit beta: CAL12_18375; urease subunit gamma: CAL12_18365.
Ammonia <=> L-Glutamine. ATP + L-Glutamate + Ammonia <=> ADP + Orthophosphate + L-Glutamine (R00253, EC 6.3.1.2). Catalysed by glutamine synthetase: CAL12_15310, CAL12_27815.
(S)-Allantoin <=> (R)(-)-Allantoin (R03925, EC 5.1.99.3). Catalysed by allantoin racemase: CAL12_10460.
Acrylic acid <=> Propenoyl-CoA. Acetyl-CoA + Acrylic acid <=> Acetate + Propenoyl-CoA (R05509, EC 2.8.3.12). Catalysed by glutaconate CoA-transferase, subunit A: CAL12_12790; glutaconate CoA-transferase, subunit B: CAL12_12785.
Acrylic acid <=> Acrylamide. Acrylic acid + Ammonia <=> Acrylamide + H2O (R05551, EC 3.5.1.4). Catalysed by amidase: CAL12_06265, CAL12_13905, CAL12_21135, CAL12_23325, CAL12_24320.
Acrylamide <=> Acrylonitrile. Acrylamide <=> Acrylonitrile + H2O (R05379, EC 4.2.1.84). Catalysed by nitrile hydratase subunit alpha: CAL12_21620; nitrile hydratase subunit beta: CAL12_21625.
Sulfite <=> Sulfate. Sulfite + Quinone + H2O <=> Sulfate + Hydroquinone (R11487, EC 1.8.5.6). Catalysed by sulfite dehydrogenase (quinone) subunit SoeA: CAL12_12905; sulfite dehydrogenase (quinone) subunit SoeB: CAL12_12910; sulfite dehydrogenase (quinone) subunit SoeC: CAL12_12915.
3-Oxoadipate <=> 3-Oxoadipyl-CoA. Succinyl-CoA + 3-Oxoadipate <=> Succinate + 3-Oxoadipyl-CoA (R02990, EC 2.8.3.6). Catalysed by 3-oxoadipate CoA-transferase, alpha subunit: CAL12_01855, CAL12_24425; 3-oxoadipate CoA-transferase, beta subunit: CAL12_01850, CAL12_24430.
Anthranilate <=> Anthraniloyl-CoA. ATP + Anthranilate + CoA <=> AMP + Diphosphate + Anthraniloyl-CoA (R00982, EC 6.2.1.32). Catalysed by 2-aminobenzoate-CoA ligase: CAL12_24990.
Anthraniloyl-CoA <=> 2-Amino-5-oxocyclohex-1-enecarbonyl-CoA. Anthraniloyl-CoA + Oxygen + 2 NADH + 2 H+ <=> 2-Amino-5-oxocyclohex-1-enecarbonyl-CoA + H2O + 2 NAD+ (R03998, EC 1.14.13.40). Catalysed by anthraniloyl-CoA monooxygenase: CAL12_25010.
Anthraniloyl-CoA <=> 2-Amino-5-oxocyclohex-1-enecarbonyl-CoA. Anthraniloyl-CoA + Oxygen + 2 NADPH + 2 H+ <=> 2-Amino-5-oxocyclohex-1-enecarbonyl-CoA + H2O + 2 NADP+ (R03999, EC 1.14.13.40). Catalysed by anthraniloyl-CoA monooxygenase: CAL12_25010.
Thiosulfate <=> Sulfite. Thiosulfate + Cyanide ion <=> Sulfite + Thiocyanate (R01931, EC 2.8.1.1). Catalysed by thiosulfate/3-mercaptopyruvate sulfurtransferase: CAL12_02485, CAL12_14835, CAL12_18325.
Parapyruvate <=> Pyruvate. Parapyruvate <=> 2 Pyruvate (R00008, EC 4.1.3.17). Catalysed by 4-hydroxy-4-methyl-2-oxoglutarate aldolase: CAL12_12415, CAL12_13405.
D-Glucose 1-phosphate <=> UDP-glucose. UTP + D-Glucose 1-phosphate <=> Diphosphate + UDP-glucose (R00289, EC 2.7.7.9). Catalysed by UTP--glucose-1-phosphate uridylyltransferase: CAL12_05675.
UDP-glucose <=> UDP-glucuronate. UDP-glucose + H2O + 2 NAD+ <=> UDP-glucuronate + 2 NADH + 2 H+ (R00286, EC 1.1.1.22). Catalysed by UDPglucose 6-dehydrogenase: CAL12_01065.
4-Carboxy-4-hydroxy-2-oxoadipate <=> Pyruvate + Oxaloacetate. 4-Carboxy-4-hydroxy-2-oxoadipate <=> Oxaloacetate + Pyruvate (R00350, EC 4.1.3.17). Catalysed by 4-hydroxy-4-methyl-2-oxoglutarate aldolase: CAL12_12415, CAL12_13405.
O-Phospho-L-serine <=> L-Serine. O-Phospho-L-serine + H2O <=> L-Serine + Orthophosphate (R00582, EC 3.1.3.3). Catalysed by phosphoserine phosphatase: CAL12_19615.
Ethanol <=> Acetaldehyde. Ethanol + NADP+ <=> Acetaldehyde + NADPH + H+ (R00746, EC 1.1.1.2). Catalysed by alcohol dehydrogenase (NADP+): CAL12_19780.
Ethanol <=> Acetaldehyde. Ethanol + NAD+ <=> Acetaldehyde + NADH + H+ (R00754, EC 1.1.1.1). Catalysed by S-(hydroxymethyl)glutathione dehydrogenase / alcohol dehydrogenase: CAL12_00930; alcohol dehydrogenase, propanol-preferring: CAL12_14130, CAL12_21225.
D-Fructose 1-phosphate <=> Glycerone phosphate. D-Fructose 1-phosphate <=> Glycerone phosphate + D-Glyceraldehyde (R02568, EC 4.1.2.13). Catalysed by fructose-bisphosphate aldolase, class II: CAL12_05210.
alpha-D-Glucose <=> beta-D-Glucose (R01602, EC 5.1.3.3). Catalysed by aldose 1-epimerase: CAL12_05790.
beta-D-Glucose <=> D-Glucono-1,5-lactone. beta-D-Glucose + NAD+ <=> D-Glucono-1,5-lactone + NADH + H+ (R01520, EC 1.1.1.47). Catalysed by glucose 1-dehydrogenase: CAL12_27120.
D-Glucono-1,5-lactone <=> D-Gluconic acid. D-Glucono-1,5-lactone + H2O <=> D-Gluconic acid (R01519, EC 3.1.1.17). Catalysed by gluconolactonase: CAL12_00355, CAL12_06975, CAL12_09895, CAL12_13385, CAL12_18495, CAL12_24155.
